mycobactin biosynthesis in Bacteroides caecimuris
Subsystem of I48 (AGStecher/OMM12-Resource), a genome-scale metabolic model of Bacteroides caecimuris. It holds 5 reactions and 3 genes.

1. Malonyl-CoA:[acyl-carrier-protein] S-malonyltransferase (rxn05465_c0), EC 2.3.1.39
   Malonyl-CoA + ACP -> CoA + Malonyl-acyl-carrierprotein-  (cytosol)
   Genes: QQR16101_1 or QQR17467_1
   KEGG R01626; MetaNetX MNXR101421

2. myristate-[acyl-carrier-protein] ligase (rxn08014_c0), EC 6.2.1.20
   ATP + ACP + Myristic acid -> H+ + AMP + PPi + Myristoyl-ACP  (cytosol)
   Genes: QQR19030_1
   MetaNetX MNXR117985

3. laurate-[acyl-carrier-protein] ligase (rxn08020_c0), EC 6.2.1.20
   ATP + ACP + ddca -> H+ + AMP + PPi + Dodecanoyl-ACP  (cytosol)
   Genes: QQR19030_1
   MetaNetX MNXR117984

4. acyl-[acyl-carrier-protein] synthetase  (n-C10:0) (rxn08021_c0), EC 6.2.1.20
   ATP + ACP + Decanoate -> H+ + AMP + PPi + Decanoyl-ACP  (cytosol)
   Genes: QQR19030_1

5. acyl-[acyl-carrier-protein] synthetase  (n-C8:0) (rxn08022_c0), EC 6.2.1.20
   ATP + ACP + octanoate -> H+ + AMP + PPi + Octanoyl-ACP  (cytosol)
   Genes: QQR19030_1
   MetaNetX MNXR121825